bin1.mdl (vicru93/Community-scale-metabolic-modelling-in-AD): Reactions with no subsystem (part 1 of 2)
Organism: an organism or community that the file does not name
88 reactions and 256 genes.

- CoA + Myristoyl-ACP <=> Myristoyl-CoA + ACP in the cytosol. [Acyl-carrier-protein] acetyltransferase, encoded by bin1_IDBA_re-assembly_contigs.fa_assembly.RAST.CDS.1500 and bin1_IDBA_re-assembly_contigs.fa_assembly.RAST.CDS.1500_mRNA.
- 0.0121667 DNA + 0.544167 Protein + 0.191167 mRNA + 0.00160004 CoA + 0.00160004 ACP + 0.00160004 NAD + 0.00160004 NADP + 0.00160004 K+ + 0.00160004 Mg + 0.00160004 fe3 + 0.00160004 Ca2+ + 0.00160004 Cl- + 0.00160004 Co2+ + 0.00160004 Cu2+ + 0.00160004 FAD + 0.00160004 Fe2+ + 0.00160004 Mn2+ + 0.00160004 Sulfate + 0.00160004 Zn2+ + 0.00160004 Pyridoxal phosphate + 0.00160004 Riboflavin + 0.00160004 S-Adenosyl-L-methionine + 0.00160004 10-Formyltetrahydrofolate + 0.00160004 Tetrahydrofolate + 0.00160004 5-Methyltetrahydrofolate + 0.00160004 GSH + 0.00160004 Heme + 0.00160004 Siroheme + 0.00160004 Spermidine + 0.00160004 Putrescine + 0.00160004 TPP + 0.00160004 Ubiquinone-8 + 0.00160004 2-Demethylmenaquinone 8 + 0.00160004 Menaquinone 8 + 0.00160004 Calomide + 0.0248035 Stearoylcardiolipin (B. subtilis) + 0.0248035 Phosphatidylglycerol dioctadecanoyl + 0.0248035 phosphatidylethanolamine dioctadecanoyl + 0.0320793 Lauroyl-KDO2-lipid IV(A) + 0.0320793 Bactoprenyl diphosphate + 0.0320793 Peptidoglycan polymer (n subunits) + 40 ATP + 40 H2O => 0.00160004 apo-ACP + 39.9984 Phosphate + 0.00160004 Dimethylbenzimidazole + 0.00160004 Cobinamide + 0.0320793 Peptidoglycan polymer (n-1 subunits) + 40 ADP + 40 H+ + Biomass in the cytosol. GramNegativeBiomass, no gene assigned.
- Undecaprenyl-diphospho-N-acetylmuramoyl--N-acetylglucosamine-L-ala-D-glu-meso-2-6-diaminopimeloyl-D-ala-D-ala + Peptidoglycan polymer (n-1 subunits) <=> Bactoprenyl diphosphate + Peptidoglycan polymer (n subunits) in the cytosol. Peptidoglycan subunit synthesis, encoded by bin1_IDBA_re-assembly_contigs.fa_assembly.RAST.CDS.1243.
- CTP + 1,2-diisohexadecanoyl-sn-glycerol 3-phosphate => PPi + H+ + CDP-1,2-diisohexadecanoylglycerol in the cytosol. isohexadecanoyl-phosphatidate cytidylyltransferase (EC 2.7.7.41), encoded by bin1_IDBA_re-assembly_contigs.fa_assembly.RAST.CDS.11 and bin1_IDBA_re-assembly_contigs.fa_assembly.RAST.CDS.11_mRNA.
- Glycerol-3-phosphate + CDP-1,2-diisohexadecanoylglycerol <=> CMP + Diisohexadecanoylphosphatidylglycerophosphate in the cytosol. isohexadecanoyl-CDPdiacylglycerol:sn-glycerol-3-phosphate 3-phosphatidyltransferase (EC 2.7.8.5), encoded by bin1_IDBA_re-assembly_contigs.fa_assembly.RAST.CDS.38_mRNA and bin1_IDBA_re-assembly_contigs.fa_assembly.RAST.CDS.38.
- H2O + Diisohexadecanoylphosphatidylglycerophosphate => Phosphate + H+ + Diisohexadecanoylphosphatidylglycerol in the cytosol. isohexadecanoyl-Phosphatidylglycerophosphate phosphohydrolase (EC 3.1.3.27), encoded by bin1_IDBA_re-assembly_contigs.fa_assembly.RAST.CDS.1697_mRNA and bin1_IDBA_re-assembly_contigs.fa_assembly.RAST.CDS.1697.
- 24 ATP + 24 D-Alanine + Myristoyllipoteichoic acid (n=24), linked, unsubstituted => 24 PPi + 24 AMP + 50 H+ + Myristoyllipoteichoic acid (n=24), linked, D-alanine substituted in the cytosol. myristoyl-lipoteichoic acid synthesis (n=24), unlinked, D-alanine substituted, encoded by bin1_IDBA_re-assembly_contigs.fa_assembly.RAST.CDS.1203_mRNA and bin1_IDBA_re-assembly_contigs.fa_assembly.RAST.CDS.1203.
- S-Adenosyl-L-methionine + Tetrahydropteroyltri-L-glutamate => S-Adenosyl-homocysteine + H+ + 5-Methyltetrahydropteroyltri-L-glutamate in the cytosol. Methyltransferase (EC 2.1.1.-), encoded by bin1_IDBA_re-assembly_contigs.fa_assembly.RAST.CDS.570 and bin1_IDBA_re-assembly_contigs.fa_assembly.RAST.CDS.570_mRNA.
- H2O + Gly-Phe <=> Glycine + L-Phenylalanine in the cytosol. Gly-Phe aminopeptidase (EC 3.4.11.2), encoded by bin1_IDBA_re-assembly_contigs.fa_assembly.RAST.CDS.957 and bin1_IDBA_re-assembly_contigs.fa_assembly.RAST.CDS.957_mRNA.
- H2O + L-alanylglycine <=> Glycine + L-Alanine in the cytosol. aminopeptidase (EC 3.4.13.18), encoded by bin1_IDBA_re-assembly_contigs.fa_assembly.RAST.CDS.957 and bin1_IDBA_re-assembly_contigs.fa_assembly.RAST.CDS.957_mRNA.
- H2O + Gly-Tyr <=> Glycine + L-Tyrosine in the cytosol. Gly-Try aminopeptidase (EC 3.4.11.2), encoded by bin1_IDBA_re-assembly_contigs.fa_assembly.RAST.CDS.957 and bin1_IDBA_re-assembly_contigs.fa_assembly.RAST.CDS.957_mRNA.
- H2O + Gly-Gln <=> Glycine + L-Glutamine in the cytosol. aminopeptidase (EC 3.4.13.18), encoded by bin1_IDBA_re-assembly_contigs.fa_assembly.RAST.CDS.957 and bin1_IDBA_re-assembly_contigs.fa_assembly.RAST.CDS.957_mRNA.
- H2O + Gly-Cys <=> Glycine + L-Cysteine in the cytosol. Gly-Cys aminopeptidase (EC 3.4.11.2), encoded by bin1_IDBA_re-assembly_contigs.fa_assembly.RAST.CDS.957 and bin1_IDBA_re-assembly_contigs.fa_assembly.RAST.CDS.957_mRNA.
- 0.388589 L-Glutamate + 27.685 H2O + 35.595 ATP + 0.904338 Glycine + 0.759012 L-Alanine + 0.506271 L-Lysine + 0.356206 L-Aspartate + 0.437557 L-Arginine + 0.388589 L-Glutamine + 0.318295 L-Serine + 0.226677 L-Methionine + 0.0837204 L-Tryptophan + 0.274066 L-Phenylalanine + 0.21404 L-Tyrosine + 0.135058 L-Cysteine + 0.665814 L-Leucine + 0.140587 L-Histidine + 0.326983 L-Proline + 0.356206 L-Asparagine + 0.624744 L-Valine + 0.374372 L-Threonine + 0.428869 L-Isoleucine => Protein + 35.595 ADP + 35.595 Phosphate + 35.595 H+ in the cytosol. Protein synthesis (B. subtilis), encoded by bin1_IDBA_re-assembly_contigs.fa_assembly.RAST.CDS.1311_mRNA and bin1_IDBA_re-assembly_contigs.fa_assembly.RAST.CDS.155 and bin1_IDBA_re-assembly_contigs.fa_assembly.RAST.CDS.894_mRNA and bin1_IDBA_re-assembly_contigs.fa_assembly.RAST.CDS.165_mRNA and bin1_IDBA_re-assembly_contigs.fa_assembly.RAST.CDS.317_mRNA and bin1_IDBA_re-assembly_contigs.fa_assembly.RAST.CDS.357_mRNA and bin1_IDBA_re-assembly_contigs.fa_assembly.RAST.CDS.163 and bin1_IDBA_re-assembly_contigs.fa_assembly.RAST.CDS.327 and bin1_IDBA_re-assembly_contigs.fa_assembly.RAST.CDS.155_mRNA and bin1_IDBA_re-assembly_contigs.fa_assembly.RAST.CDS.81 and bin1_IDBA_re-assembly_contigs.fa_assembly.RAST.CDS.179 and bin1_IDBA_re-assembly_contigs.fa_assembly.RAST.CDS.365_mRNA and bin1_IDBA_re-assembly_contigs.fa_assembly.RAST.CDS.165 and bin1_IDBA_re-assembly_contigs.fa_assembly.RAST.CDS.162_mRNA and bin1_IDBA_re-assembly_contigs.fa_assembly.RAST.CDS.895 and bin1_IDBA_re-assembly_contigs.fa_assembly.RAST.CDS.86_mRNA and bin1_IDBA_re-assembly_contigs.fa_assembly.RAST.CDS.176 and bin1_IDBA_re-assembly_contigs.fa_assembly.RAST.CDS.160 and bin1_IDBA_re-assembly_contigs.fa_assembly.RAST.CDS.264_mRNA and bin1_IDBA_re-assembly_contigs.fa_assembly.RAST.CDS.264 and bin1_IDBA_re-assembly_contigs.fa_assembly.RAST.CDS.977 and bin1_IDBA_re-assembly_contigs.fa_assembly.RAST.CDS.1570 and bin1_IDBA_re-assembly_contigs.fa_assembly.RAST.CDS.712_mRNA and bin1_IDBA_re-assembly_contigs.fa_assembly.RAST.CDS.167_mRNA and bin1_IDBA_re-assembly_contigs.fa_assembly.RAST.CDS.1570_mRNA and bin1_IDBA_re-assembly_contigs.fa_assembly.RAST.CDS.42_mRNA and bin1_IDBA_re-assembly_contigs.fa_assembly.RAST.CDS.54 and bin1_IDBA_re-assembly_contigs.fa_assembly.RAST.CDS.977_mRNA and bin1_IDBA_re-assembly_contigs.fa_assembly.RAST.CDS.154 and bin1_IDBA_re-assembly_contigs.fa_assembly.RAST.CDS.158_mRNA and bin1_IDBA_re-assembly_contigs.fa_assembly.RAST.CDS.695 and bin1_IDBA_re-assembly_contigs.fa_assembly.RAST.CDS.174 and bin1_IDBA_re-assembly_contigs.fa_assembly.RAST.CDS.167 and bin1_IDBA_re-assembly_contigs.fa_assembly.RAST.CDS.850_mRNA and bin1_IDBA_re-assembly_contigs.fa_assembly.RAST.CDS.164 and bin1_IDBA_re-assembly_contigs.fa_assembly.RAST.CDS.852 and bin1_IDBA_re-assembly_contigs.fa_assembly.RAST.CDS.159 and bin1_IDBA_re-assembly_contigs.fa_assembly.RAST.CDS.853 and bin1_IDBA_re-assembly_contigs.fa_assembly.RAST.CDS.94 and bin1_IDBA_re-assembly_contigs.fa_assembly.RAST.CDS.1605_mRNA and bin1_IDBA_re-assembly_contigs.fa_assembly.RAST.CDS.152 and bin1_IDBA_re-assembly_contigs.fa_assembly.RAST.CDS.162 and bin1_IDBA_re-assembly_contigs.fa_assembly.RAST.CDS.159_mRNA and bin1_IDBA_re-assembly_contigs.fa_assembly.RAST.CDS.77_mRNA and bin1_IDBA_re-assembly_contigs.fa_assembly.RAST.CDS.1204 and bin1_IDBA_re-assembly_contigs.fa_assembly.RAST.CDS.850 and bin1_IDBA_re-assembly_contigs.fa_assembly.RAST.CDS.164_mRNA and bin1_IDBA_re-assembly_contigs.fa_assembly.RAST.CDS.151_mRNA and bin1_IDBA_re-assembly_contigs.fa_assembly.RAST.CDS.152_mRNA and bin1_IDBA_re-assembly_contigs.fa_assembly.RAST.CDS.1196 and bin1_IDBA_re-assembly_contigs.fa_assembly.RAST.CDS.5_mRNA and bin1_IDBA_re-assembly_contigs.fa_assembly.RAST.CDS.157 and bin1_IDBA_re-assembly_contigs.fa_assembly.RAST.CDS.1569_mRNA and bin1_IDBA_re-assembly_contigs.fa_assembly.RAST.CDS.168_mRNA and bin1_IDBA_re-assembly_contigs.fa_assembly.RAST.CDS.849_mRNA and bin1_IDBA_re-assembly_contigs.fa_assembly.RAST.CDS.161 and bin1_IDBA_re-assembly_contigs.fa_assembly.RAST.CDS.851 and bin1_IDBA_re-assembly_contigs.fa_assembly.RAST.CDS.168 and bin1_IDBA_re-assembly_contigs.fa_assembly.RAST.CDS.367 and bin1_IDBA_re-assembly_contigs.fa_assembly.RAST.CDS.102_mRNA and bin1_IDBA_re-assembly_contigs.fa_assembly.RAST.CDS.154_mRNA and bin1_IDBA_re-assembly_contigs.fa_assembly.RAST.CDS.166_mRNA and bin1_IDBA_re-assembly_contigs.fa_assembly.RAST.CDS.1552 and bin1_IDBA_re-assembly_contigs.fa_assembly.RAST.CDS.1569 and bin1_IDBA_re-assembly_contigs.fa_assembly.RAST.CDS.1197_mRNA and bin1_IDBA_re-assembly_contigs.fa_assembly.RAST.CDS.54_mRNA and bin1_IDBA_re-assembly_contigs.fa_assembly.RAST.CDS.160_mRNA and bin1_IDBA_re-assembly_contigs.fa_assembly.RAST.CDS.268_mRNA and bin1_IDBA_re-assembly_contigs.fa_assembly.RAST.CDS.210 and bin1_IDBA_re-assembly_contigs.fa_assembly.RAST.CDS.166 and bin1_IDBA_re-assembly_contigs.fa_assembly.RAST.CDS.102 and bin1_IDBA_re-assembly_contigs.fa_assembly.RAST.CDS.697 and bin1_IDBA_re-assembly_contigs.fa_assembly.RAST.CDS.77 and bin1_IDBA_re-assembly_contigs.fa_assembly.RAST.CDS.90 and bin1_IDBA_re-assembly_contigs.fa_assembly.RAST.CDS.90_mRNA and bin1_IDBA_re-assembly_contigs.fa_assembly.RAST.CDS.849 and bin1_IDBA_re-assembly_contigs.fa_assembly.RAST.CDS.150_mRNA and bin1_IDBA_re-assembly_contigs.fa_assembly.RAST.CDS.1593 and bin1_IDBA_re-assembly_contigs.fa_assembly.RAST.CDS.169 and bin1_IDBA_re-assembly_contigs.fa_assembly.RAST.CDS.42 and bin1_IDBA_re-assembly_contigs.fa_assembly.RAST.CDS.357 and bin1_IDBA_re-assembly_contigs.fa_assembly.RAST.CDS.85 and bin1_IDBA_re-assembly_contigs.fa_assembly.RAST.CDS.169_mRNA and bin1_IDBA_re-assembly_contigs.fa_assembly.RAST.CDS.85_mRNA and bin1_IDBA_re-assembly_contigs.fa_assembly.RAST.CDS.94_mRNA and bin1_IDBA_re-assembly_contigs.fa_assembly.RAST.CDS.1488 and bin1_IDBA_re-assembly_contigs.fa_assembly.RAST.CDS.367_mRNA and bin1_IDBA_re-assembly_contigs.fa_assembly.RAST.CDS.851_mRNA and bin1_IDBA_re-assembly_contigs.fa_assembly.RAST.CDS.70_mRNA and bin1_IDBA_re-assembly_contigs.fa_assembly.RAST.CDS.1204_mRNA and bin1_IDBA_re-assembly_contigs.fa_assembly.RAST.CDS.1593_mRNA and bin1_IDBA_re-assembly_contigs.fa_assembly.RAST.CDS.80_mRNA and bin1_IDBA_re-assembly_contigs.fa_assembly.RAST.CDS.161_mRNA and bin1_IDBA_re-assembly_contigs.fa_assembly.RAST.CDS.317 and bin1_IDBA_re-assembly_contigs.fa_assembly.RAST.CDS.81_mRNA and bin1_IDBA_re-assembly_contigs.fa_assembly.RAST.CDS.748_mRNA and bin1_IDBA_re-assembly_contigs.fa_assembly.RAST.CDS.365 and bin1_IDBA_re-assembly_contigs.fa_assembly.RAST.CDS.1197 and bin1_IDBA_re-assembly_contigs.fa_assembly.RAST.CDS.178 and bin1_IDBA_re-assembly_contigs.fa_assembly.RAST.CDS.176_mRNA and bin1_IDBA_re-assembly_contigs.fa_assembly.RAST.CDS.157_mRNA and bin1_IDBA_re-assembly_contigs.fa_assembly.RAST.CDS.78 and bin1_IDBA_re-assembly_contigs.fa_assembly.RAST.CDS.153 and bin1_IDBA_re-assembly_contigs.fa_assembly.RAST.CDS.151 and bin1_IDBA_re-assembly_contigs.fa_assembly.RAST.CDS.175 and bin1_IDBA_re-assembly_contigs.fa_assembly.RAST.CDS.156 and bin1_IDBA_re-assembly_contigs.fa_assembly.RAST.CDS.268 and bin1_IDBA_re-assembly_contigs.fa_assembly.RAST.CDS.70 and bin1_IDBA_re-assembly_contigs.fa_assembly.RAST.CDS.78_mRNA and bin1_IDBA_re-assembly_contigs.fa_assembly.RAST.CDS.1488_mRNA and bin1_IDBA_re-assembly_contigs.fa_assembly.RAST.CDS.86 and bin1_IDBA_re-assembly_contigs.fa_assembly.RAST.CDS.1661 and bin1_IDBA_re-assembly_contigs.fa_assembly.RAST.CDS.1196_mRNA and bin1_IDBA_re-assembly_contigs.fa_assembly.RAST.CDS.696 and bin1_IDBA_re-assembly_contigs.fa_assembly.RAST.CDS.1311 and bin1_IDBA_re-assembly_contigs.fa_assembly.RAST.CDS.509_mRNA and bin1_IDBA_re-assembly_contigs.fa_assembly.RAST.CDS.98 and bin1_IDBA_re-assembly_contigs.fa_assembly.RAST.CDS.175_mRNA and bin1_IDBA_re-assembly_contigs.fa_assembly.RAST.CDS.158 and bin1_IDBA_re-assembly_contigs.fa_assembly.RAST.CDS.80 and bin1_IDBA_re-assembly_contigs.fa_assembly.RAST.CDS.509 and bin1_IDBA_re-assembly_contigs.fa_assembly.RAST.CDS.163_mRNA and bin1_IDBA_re-assembly_contigs.fa_assembly.RAST.CDS.748 and bin1_IDBA_re-assembly_contigs.fa_assembly.RAST.CDS.712 and bin1_IDBA_re-assembly_contigs.fa_assembly.RAST.CDS.98_mRNA and bin1_IDBA_re-assembly_contigs.fa_assembly.RAST.CDS.178_mRNA and bin1_IDBA_re-assembly_contigs.fa_assembly.RAST.CDS.1605 and bin1_IDBA_re-assembly_contigs.fa_assembly.RAST.CDS.153_mRNA and bin1_IDBA_re-assembly_contigs.fa_assembly.RAST.CDS.150 and bin1_IDBA_re-assembly_contigs.fa_assembly.RAST.CDS.894 and bin1_IDBA_re-assembly_contigs.fa_assembly.RAST.CDS.1206 and bin1_IDBA_re-assembly_contigs.fa_assembly.RAST.CDS.853_mRNA and bin1_IDBA_re-assembly_contigs.fa_assembly.RAST.CDS.856 and bin1_IDBA_re-assembly_contigs.fa_assembly.RAST.CDS.156_mRNA and bin1_IDBA_re-assembly_contigs.fa_assembly.RAST.CDS.852_mRNA and bin1_IDBA_re-assembly_contigs.fa_assembly.RAST.CDS.5 and bin1_IDBA_re-assembly_contigs.fa_assembly.RAST.CDS.1661_mRNA.
- H2O + Gly-Leu <=> Glycine + L-Leucine in the cytosol. Gly-Leu aminopeptidase (EC 3.4.11.2), encoded by bin1_IDBA_re-assembly_contigs.fa_assembly.RAST.CDS.957 and bin1_IDBA_re-assembly_contigs.fa_assembly.RAST.CDS.957_mRNA.
- H2O + Gly-Met <=> Glycine + L-Methionine in the cytosol. aminopeptidase (EC 3.4.13.18), encoded by bin1_IDBA_re-assembly_contigs.fa_assembly.RAST.CDS.957 and bin1_IDBA_re-assembly_contigs.fa_assembly.RAST.CDS.957_mRNA.
- H2O + gly-asn-L <=> Glycine + L-Asparagine in the cytosol. methionyl aminopeptidase, encoded by bin1_IDBA_re-assembly_contigs.fa_assembly.RAST.CDS.957 and bin1_IDBA_re-assembly_contigs.fa_assembly.RAST.CDS.957_mRNA.
- H2O + H+ + met-L-ala-L <=> L-Alanine + L-Methionine in the cytosol. methionyl aminopeptidase, encoded by bin1_IDBA_re-assembly_contigs.fa_assembly.RAST.CDS.957 and bin1_IDBA_re-assembly_contigs.fa_assembly.RAST.CDS.957_mRNA.
- H2O + ala-L-Thr-L <=> L-Alanine + L-Threonine in the cytosol. methionyl aminopeptidase, encoded by bin1_IDBA_re-assembly_contigs.fa_assembly.RAST.CDS.957 and bin1_IDBA_re-assembly_contigs.fa_assembly.RAST.CDS.957_mRNA.
- H2O + ala-L-glu-L <=> L-Glutamate + L-Alanine in the cytosol. methionyl aminopeptidase, encoded by bin1_IDBA_re-assembly_contigs.fa_assembly.RAST.CDS.957 and bin1_IDBA_re-assembly_contigs.fa_assembly.RAST.CDS.957_mRNA.
- ATP + L-Glutamate + 10-Formyltetrahydrofolate => ADP + Phosphate + H+ + 10-Formyl-THF-L-glutamate in the cytosol. 10-Formyltetrahydrofolate:L-glutamate ligase (ADP-forming) (EC 6.3.2.17, 6.3.2.12), encoded by bin1_IDBA_re-assembly_contigs.fa_assembly.RAST.CDS.524 and bin1_IDBA_re-assembly_contigs.fa_assembly.RAST.CDS.71.
- H2O + ala-L-asp-L <=> L-Alanine + L-Aspartate in the cytosol. aminopeptidase (EC 3.4.13.18), encoded by bin1_IDBA_re-assembly_contigs.fa_assembly.RAST.CDS.957 and bin1_IDBA_re-assembly_contigs.fa_assembly.RAST.CDS.957_mRNA.
- H2O + Ala-His <=> L-Alanine + L-Histidine in the cytosol. aminopeptidase (EC 3.4.13.18), encoded by bin1_IDBA_re-assembly_contigs.fa_assembly.RAST.CDS.957 and bin1_IDBA_re-assembly_contigs.fa_assembly.RAST.CDS.957_mRNA.
- 5-methyl-3-hydroxy-hexanoyl-ACP <=> H2O + 5-methyl-trans-hex-2-enoyl-ACP in the cytosol. 5-methyl-3-hydroxy-hexanoyl-ACP hydro-lyase (EC 4.2.1.0), encoded by bin1_IDBA_re-assembly_contigs.fa_assembly.RAST.CDS.1497_mRNA and bin1_IDBA_re-assembly_contigs.fa_assembly.RAST.CDS.1497.
- 7-methyl-3-hydroxy-octanoyl-ACP <=> H2O + 7-methyl-trans-oct-2-enoyl-ACP in the cytosol. 7-methyl-3-hydroxy-octanoyl-ACP hydro-lyase (EC 4.2.1.0), encoded by bin1_IDBA_re-assembly_contigs.fa_assembly.RAST.CDS.1497_mRNA and bin1_IDBA_re-assembly_contigs.fa_assembly.RAST.CDS.1497.
- NAD + TTP => NADP + H+ + dTDP in the cytosol. NAD kinase (dTTP) (EC 2.7.1.23), encoded by bin1_IDBA_re-assembly_contigs.fa_assembly.RAST.CDS.1214_mRNA and bin1_IDBA_re-assembly_contigs.fa_assembly.RAST.CDS.1214.
- H2O + gly-pro-L => Glycine + L-Proline in the cytosol. methionyl aminopeptidase, encoded by bin1_IDBA_re-assembly_contigs.fa_assembly.RAST.CDS.957 and bin1_IDBA_re-assembly_contigs.fa_assembly.RAST.CDS.957_mRNA.
- CTP + 1,2-diisotetradecanoyl-sn-glycerol 3-phosphate => PPi + H+ + CDP-1,2-diisotetradecanoylglycerol in the cytosol. isotetradecanoyl-phosphatidate cytidylyltransferase (EC 2.7.7.41), encoded by bin1_IDBA_re-assembly_contigs.fa_assembly.RAST.CDS.11 and bin1_IDBA_re-assembly_contigs.fa_assembly.RAST.CDS.11_mRNA.
- Glycerol-3-phosphate + CDP-1,2-diisotetradecanoylglycerol <=> CMP + Diisotetradecanoylphosphatidylglycerophosphate in the cytosol. isotetradecanoyl-CDPdiacylglycerol:sn-glycerol-3-phosphate 3-phosphatidyltransferase (EC 2.7.8.5), encoded by bin1_IDBA_re-assembly_contigs.fa_assembly.RAST.CDS.38_mRNA and bin1_IDBA_re-assembly_contigs.fa_assembly.RAST.CDS.38.
- H2O + Diisotetradecanoylphosphatidylglycerophosphate => Phosphate + H+ + Diisotetradecanoylphosphatidylglycerol in the cytosol. isotetradecanoyl-Phosphatidylglycerophosphate phosphohydrolase (EC 3.1.3.27), encoded by bin1_IDBA_re-assembly_contigs.fa_assembly.RAST.CDS.1697_mRNA and bin1_IDBA_re-assembly_contigs.fa_assembly.RAST.CDS.1697.
- 24 ATP + 24 D-Alanine + Isopentadecanoyllipoteichoic acid (n=24), linked, unsubstituted => 24 PPi + 24 AMP + 48 H+ + Isopentadecanoyllipoteichoic acid (n=24), linked, D-alanine substituted in the cytosol. isopentadecanoyl-lipoteichoic acid synthesis (n=24), unlinked, D-alanine substituted, encoded by bin1_IDBA_re-assembly_contigs.fa_assembly.RAST.CDS.1203_mRNA and bin1_IDBA_re-assembly_contigs.fa_assembly.RAST.CDS.1203.
- Acetyl-CoA + Carboxybiotin-carboxyl-carrier protein => Malonyl-CoA + Holo-[carboxylase] in the cytosol. Acetyl-CoA:carbon-dioxide ligase (ADP-forming) (EC 6.4.1.2), encoded by bin1_IDBA_re-assembly_contigs.fa_assembly.RAST.CDS.1666_mRNA and bin1_IDBA_re-assembly_contigs.fa_assembly.RAST.CDS.1667_mRNA and bin1_IDBA_re-assembly_contigs.fa_assembly.RAST.CDS.1667 and bin1_IDBA_re-assembly_contigs.fa_assembly.RAST.CDS.1666.
- 11-methyl-3-hydroxy-dodecanoyl-ACP <=> H2O + 11-methyl-trans-dodec-2-enoyl-ACP in the cytosol. 11-methyl-3-hydroxy-dodecanoyl-ACP hydro-lyase (EC 4.2.1.0), encoded by bin1_IDBA_re-assembly_contigs.fa_assembly.RAST.CDS.1497_mRNA and bin1_IDBA_re-assembly_contigs.fa_assembly.RAST.CDS.1497.
- 14-methyl-3-hydroxy-hexa-decanoyl-ACP <=> H2O + 14-methyl-trans-hexa-dec-2-enoyl-ACP in the cytosol. 14-methyl-3-hydroxy-hexa-decanoyl-ACP hydro-lyase (EC 4.2.1.0), encoded by bin1_IDBA_re-assembly_contigs.fa_assembly.RAST.CDS.1497_mRNA and bin1_IDBA_re-assembly_contigs.fa_assembly.RAST.CDS.1497.
- H2O + NAD + Aminoacetaldehyde => NADH + Glycine + 2 H+ in the cytosol. aldehyde dehydrogenase (aminoacetaldehyde, NAD), encoded by bin1_IDBA_re-assembly_contigs.fa_assembly.RAST.CDS.1101 and bin1_IDBA_re-assembly_contigs.fa_assembly.RAST.CDS.770 and bin1_IDBA_re-assembly_contigs.fa_assembly.RAST.CDS.1101_mRNA and bin1_IDBA_re-assembly_contigs.fa_assembly.RAST.CDS.770_mRNA.
- 24 ATP + 24 D-Alanine + Isotetradecanoyllipoteichoic acid (n=24), linked, unsubstituted => 24 PPi + 24 AMP + 48 H+ + Isotetradecanoyllipoteichoic acid (n=24), linked, D-alanine substituted in the cytosol. isotetradecanoyl-lipoteichoic acid synthesis (n=24), unlinked, D-alanine substituted, encoded by bin1_IDBA_re-assembly_contigs.fa_assembly.RAST.CDS.1203_mRNA and bin1_IDBA_re-assembly_contigs.fa_assembly.RAST.CDS.1203.